Cardiolipin Biosynthesis CL(a-13:0/a-21:0/i-22:0/i-12:0) (SMP0044904, PW045808)

Organism: Homo sapiens
Category: Disease

Description:
Cardiolipin (CL) is an important component of the inner mitochondrial membrane where it constitutes about 20% of the total lipid composition. It is essential for the optimal function of numerous enzymes that are involved in mitochondrial energy metabolism. (Wikipedia) Cardiolipin biosynthesis occurs mainly in the mitochondria, but there also exists an alternative synthesis route for CDP-diacylglycerol that takes place in the endoplasmic reticulum. This second route may supplement this pathway. All membrane-localized enzymes are coloured dark green in the image. First, dihydroxyacetone phosphate (or glycerone phosphate) from glycolysis is used by the cytosolic enzyme glycerol-3-phosphate dehydrogenase [NAD(+)] to synthesize sn-glycerol 3-phosphate. Second, the mitochondrial outer membrane enzyme glycerol-3-phosphate acyltransferase esterifies an acyl-group to the sn-1 position of sn-glycerol 3-phosphate to form 1-acyl-sn-glycerol 3-phosphate (lysophosphatidic acid or LPA). Third, the enzyme 1-acyl-sn-glycerol-3-phosphate acyltransferase converts LPA into phosphatidic acid (PA or 1,2-diacyl-sn-glycerol 3-phosphate) by esterifying an acyl-group to the sn-2 position of the glycerol backbone. PA is then transferred to the inner mitochondrial membrane to continue cardiolipin synthesis. Fourth, magnesium-dependent phosphatidate cytidylyltransferase catalyzes the conversion of PA into CDP-diacylglycerol. Fifth, CDP-diacylglycerol--glycerol-3-phosphate 3-phosphatidyltransferase synthesizes phosphatidylglycerophosphate (PGP). Sixth, phosphatidylglycerophosphatase and protein-tyrosine phosphatase dephosphorylates PGP to form phosphatidylglycerol (PG). Last, cardiolipin synthase catalyzes the synthesis of cardiolipin by transferring a phosphatidyl group from a second CDP-diacylglycerol to PG. It requires a divalent metal cation cofactor. Newly synthesized cardiolipins undergo remodeling, a process carried out by the enzyme tafazzin. A mutated tafazzin gene disrupts this post-synthetic remodeling and causes Barth syndrome (BTHS), an X-linked human disease (PMID: 16973164). BTHS patients seem to lack acyl specificity and consequently, many potential cardiolipin species can exist (PMID: 16226238).

Proteins:
Phosphatidate cytidylyltransferase 2 (CDS2, O95674); Cardiolipin synthase (CRLS1, Q9UJA2); CDP-diacylglycerol--glycerol-3-phosphate 3-phosphatidyltransferase, mitochondrial (PGS1, Q32NB8); Glycerol-3-phosphate acyltransferase 1, mitochondrial (GPAM, Q9HCL2); Glycerol-3-phosphate dehydrogenase [NAD(+)], cytoplasmic (GPD1, P21695); Phosphatidylglycerophosphatase and protein-tyrosine phosphatase 1 (PTPMT1, Q8WUK0); 1-acyl-sn-glycerol-3-phosphate acyltransferase epsilon (AGPAT5, Q9NUQ2)

Metabolites:
Anteisoheneicosanoyl-CoA; Anteisotridecanoyl-CoA; CDP-DG(a-13:0/a-21:0); CDP-DG(i-22:0/i-12:0); CL(a-13:0/a-21:0/i-22:0/i-12:0); Coenzyme A; Cytidine monophosphate; Cytidine triphosphate; Dihydroxyacetone phosphate; Glycerol 3-phosphate; Hydrogen Ion; LPA(a-13:0/0:0); NAD; NADH; PA(a-13:0/a-21:0); PG(a-13:0/a-21:0); PGP(a-13:0/a-21:0); Phosphate; Pyrophosphate; Water

Reactions:
1. NADH + Dihydroxyacetone phosphate + Hydrogen Ion => NAD + Glycerol 3-phosphate; catalyst: Glycerol-3-phosphate dehydrogenase [NAD(+)], cytoplasmic (GPD1)
2. Anteisotridecanoyl-CoA + Glycerol 3-phosphate => Coenzyme A + LPA(a-13:0/0:0); catalyst: Glycerol-3-phosphate acyltransferase 1, mitochondrial (GPAM)
3. Anteisoheneicosanoyl-CoA + LPA(a-13:0/0:0) => Coenzyme A + PA(a-13:0/a-21:0); catalyst: 1-acyl-sn-glycerol-3-phosphate acyltransferase epsilon (AGPAT5)
4. Cytidine triphosphate + PA(a-13:0/a-21:0) => CDP-DG(a-13:0/a-21:0) + Pyrophosphate; catalyst: Phosphatidate cytidylyltransferase 2 (CDS2); EC 2.7.7.41
5. CDP-DG(a-13:0/a-21:0) + Glycerol 3-phosphate => Cytidine monophosphate + PGP(a-13:0/a-21:0); catalyst: CDP-diacylglycerol--glycerol-3-phosphate 3-phosphatidyltransferase, mitochondrial (PGS1); EC 2.7.8.5
6. PGP(a-13:0/a-21:0) + Water => PG(a-13:0/a-21:0) + Phosphate; catalyst: Phosphatidylglycerophosphatase and protein-tyrosine phosphatase 1 (PTPMT1)
7. PG(a-13:0/a-21:0) + CDP-DG(i-22:0/i-12:0) => Cytidine monophosphate + CL(a-13:0/a-21:0/i-22:0/i-12:0); catalyst: Cardiolipin synthase (CRLS1)

Linked pathways:
Glycolysis via Dihydroxyacetone phosphate

References:
PMID 16678169, PMID 21173190, PMID 22409430, PMID 18238778, PMID 16460752, PMID 24549054, PMID 7772607, PMID 14702039, PMID 17974005